A KEGG organism pathway
Organism: Enterobacter sp. AN-K1 (Prokaryotes > Bacteria > Enterobacteria > Enterobacter)
The steps and any description are KEGG's general ones. This genome's genes are matched to them by orthology.

Reactions
- sn-Glycerol 3-phosphate => 1-Acyl-sn-glycerol 3-phosphate. sn-Glycerol 3-phosphate + Acyl-CoA <=> 1-Acyl-sn-glycerol 3-phosphate + CoA (R00851, EC 2.3.1.15). Catalysed by glycerol-3-phosphate O-acyltransferase: plsB (LOC22_12340).
- 1-Acyl-sn-glycerol 3-phosphate => Phosphatidate. Phosphatidate + CoA <=> 1-Acyl-sn-glycerol 3-phosphate + Acyl-CoA (R02241, EC 2.3.1.51). Catalysed by 1-acyl-sn-glycerol-3-phosphate acyltransferase: plsC (LOC22_07185).
- Glycerol => sn-Glycerol 3-phosphate. ATP + Glycerol <=> ADP + sn-Glycerol 3-phosphate (R00847, EC 2.7.1.30). Catalysed by glycerol kinase: glpK (LOC22_10150).
- Acyl phosphate + sn-Glycerol 3-phosphate => 1-Acyl-sn-glycerol 3-phosphate. Acyl phosphate + sn-Glycerol 3-phosphate <=> 1-Acyl-sn-glycerol 3-phosphate + Orthophosphate (R12241, EC 2.3.1.275). Catalysed by acyl phosphate:glycerol-3-phosphate acyltransferase: plsY (LOC22_07390).
- 1,2-Diacyl-sn-glycerol => Phosphatidate. ATP + 1,2-Diacyl-sn-glycerol <=> ADP + Phosphatidate (R02240, EC 2.7.1.107). Catalysed by diacylglycerol kinase (ATP): LOC22_12345.
- Digalactosyl-diacylglycerol => 1,2-Diacyl-3-beta-D-galactosyl-sn-glycerol. Digalactosyl-diacylglycerol + H2O <=> 1,2-Diacyl-3-beta-D-galactosyl-sn-glycerol + D-Galactose (R04470, EC 3.2.1.22). Catalysed by alpha-galactosidase: LOC22_10295.
- Glycerol <=> Glycerone. Glycerol + NAD+ <=> Glycerone + NADH + H+ (R01034, EC 1.1.1.6). Catalysed by glycerol dehydrogenase: LOC22_10070.
- Glycerone => Glycerone phosphate. ATP + Glycerone <=> ADP + Glycerone phosphate (R01011, EC 2.7.1.29). Catalysed by triose/dihydroxyacetone kinase / FAD-AMP lyase (cyclizing): LOC22_08195.
- D-Glycerate => 2-Phospho-D-glycerate. D-Glycerate + ATP <=> 2-Phospho-D-glycerate + ADP (R08572, EC 2.7.1.165). Catalysed by glycerate 2-kinase: LOC22_06115, garK (LOC22_07735).
- Acyl-[acyl-carrier protein] => Acyl phosphate. Acyl-[acyl-carrier protein] + Orthophosphate <=> Acyl phosphate + Acyl-carrier protein (R12240, EC 2.3.1.274). Catalysed by phosphate acyltransferase: plsX (LOC22_18965).

The pathway described above: Glycerolipid metabolism - Enterobacter sp. AN-K1
KEGG pathway enk00561
Class: Metabolism > Lipid metabolism
